Inorganic Ion Transport and Metabolism in an organism or community that the file does not name
Subsystem of SRR9220731.asm1 (Gibbons-Lab/2021_microbiome_course_data), a genome-scale metabolic model of an organism or community that the file does not name. It holds 44 reactions and 38 genes.
The model file names no subsystems; reactions are grouped by the subsystem or pathway that their identifiers have in BiGG, VMH, KEGG or MetaCyc, so a group may be only a fragment of its pathway.

reaction | equation | compartment | EC | gene rule | PMID
CAt6pp: Calcium / sodium antiporter (1:1) | Calcium [cytosol] + Sodium [periplasm] ⇌ Calcium [periplasm] + Sodium [cytosol] | several | - | - | -
CU2abcpp: Copper (Cu+2) ABC transporter (periplasm) | ATP [cytosol] + Copper [cytosol] + H2O [cytosol] → ADP [cytosol] + Copper [periplasm] + H+ [cytosol] + Phosphate [cytosol] | several | 3.6.3.4 | k141_56_16 or k141_65_12 | -
FE2abcpp: Iron (II) transport via ABC system (periplasm) | ATP [cytosol] + Fe2+ [periplasm] + H2O [cytosol] → ADP [cytosol] + Fe2+ [cytosol] + H+ [cytosol] + Phosphate [cytosol] | several | - | k141_36_40 or k141_3_25 | -
FE2t2pp: Iron (II) transport in via proton symport (periplasm) | Fe2+ [periplasm] + H+ [periplasm] → Fe2+ [cytosol] + H+ [cytosol] | several | - | k141_65_175 | -
FE3DCITabcpp: Iron transport from ferric-dicitrate via ABC system (periplasm) | ATP [cytosol] + Fe(III)dicitrate [periplasm] + H2O [cytosol] → ADP [cytosol] + 2 Citrate [cytosol] + Iron (Fe3+) [cytosol] + H+ [cytosol] + Phosphate [cytosol] | several | - | k141_25_8 or k141_43_13 or k141_55_7 | -
FE3abcpp: Iron (III) transport via ABC system (periplasm to cytoplasm) | ATP [cytosol] + Iron (Fe3+) [periplasm] + H2O [cytosol] → ADP [cytosol] + Iron (Fe3+) [cytosol] + H+ [cytosol] + Phosphate [cytosol] | several | 3.6.3.30 | k141_65_87 | -
FEENTERabcpp: Fe-enterobactin transport via ABC system (periplasm) | ATP [cytosol] + Fe-enterobactin [periplasm] + H2O [cytosol] → ADP [cytosol] + Fe-enterobactin [cytosol] + H+ [cytosol] + Phosphate [cytosol] | several | 3.6.3.34 | - | -
FEENTERR1: Fe-enterobactin reduction (Fe(III)-unloading) | FADH2 + 2 Fe-enterobactin → 2 Enterochelin + FAD + 2 Fe2+ + 2 H+ | cytosol | - | - | -
FEENTERtex: Enterochelin transport (secretion periplasm) | Enterochelin [periplasm] + H+ [periplasm] → Enterochelin [extracellular space] + H+ [cytosol] | several | - | - | -
HG2abcpp: Mercury (Hg+2) ABC transporter (periplasm) | ATP [cytosol] + H2O [cytosol] + Mercury charged 2 [cytosol] → ADP [cytosol] + H+ [cytosol] + Mercury charged 2 [periplasm] + Phosphate [cytosol] | several | - | k141_56_16 | -
Kt2pp: Potassium transport in via proton symport (periplasm) | H+ [periplasm] + Potassium [periplasm] → H+ [cytosol] + Potassium [cytosol] | several | - | k141_34_12 | -
MG2uabcpp: Magnesium (Mg+2) ABC transporter (ubtake, periplasm) | ATP [cytosol] + H2O [cytosol] + Magnesium [periplasm] → ADP [cytosol] + H+ [cytosol] + Magnesium [cytosol] + Phosphate [cytosol] | several | 3.6.3.2 | k141_15_65 or k141_18_11 | -
NAt3_2pp: Sodium proton antiporter (H:NA is 2) (periplasm) | 2 H+ [periplasm] + Sodium [cytosol] → 2 H+ [cytosol] + Sodium [periplasm] | several | - | k141_36_24 | -
NH4tpp: Ammonia reversible transport (periplasm) | Ammonium [periplasm] ⇌ Ammonium [cytosol] | several | - | k141_40_95 (can also be spontaneous) | -
O2tpp: O2 transport via diffusion (periplasm) | O2 [periplasm] ⇌ O2 [cytosol] | several | - | none (spontaneous) | -
PIt2rpp: Phosphate reversible transport via symport (periplasm) | H+ [periplasm] + Phosphate [periplasm] → H+ [cytosol] + Phosphate [cytosol] | several | - | k141_36_63 | -
PIuabcpp: Phosphate transport via ABC system (uptake, periplasm) | ATP [cytosol] + H2O [cytosol] + Phosphate [periplasm] → ADP [cytosol] + H+ [cytosol] + 2 Phosphate [cytosol] | several | 3.6.3.27 | (k141_65_113 and k141_65_115) or (k141_65_113 and k141_65_114 and k141_65_115) or (k141_65_112 and k141_65_113 and k141_65_114 and k141_65_115) | -
SALCHS4FEabcpp: Salmochelin S4 Fe III transport via ABC system periplasm | ATP [cytosol] + H2O [cytosol] + Salmochelin-S4-Fe-III [periplasm] → ADP [cytosol] + H+ [cytosol] + Phosphate [cytosol] + Salmochelin-S4-Fe-III [cytosol] | several | - | - | -
SALCHS4FER1: Salmochelin S4 Fe III reduction Fe III unloading | FADH2 + 2 Salmochelin-S4-Fe-III → FAD + 2 Fe2+ + 4 H+ + 2 Salmochelin-S4 | cytosol | - | - | -
SALCHS4tex: Salmochelin S4 transport secretion periplasm | H+ [periplasm] + Salmochelin-S4 [periplasm] → H+ [cytosol] + Salmochelin-S4 [extracellular space] | several | - | - | -
SELTt: Selenite transport via diffusion, cytosol | Selenite [extracellular space] ⇌ Selenite [cytosol] | several | - | - | -
SELabcpp: Selenatenate transport via ABC system (periplasm) | ATP [cytosol] + H2O [cytosol] + Selenate [periplasm] → ADP [cytosol] + H+ [cytosol] + Phosphate [cytosol] + Selenate [cytosol] | several | - | k141_3_25 or k141_64_142 or k141_65_87 or (k141_58_15 and k141_65_87) | -
SELt | Selenate [extracellular space] ⇌ Selenate [cytosol] | several | - | - | -
SELtpp: Selenate transport via proton symport (periplasm) | 2 H+ [periplasm] + Selenate [periplasm] → 2 H+ [cytosol] + Selenate [cytosol] | several | - | k141_64_142 | -
SLNTabcpp: Selenite ABC transporter (periplasm) | ATP [cytosol] + H2O [cytosol] + Selenite [periplasm] → ADP [cytosol] + H+ [cytosol] + Phosphate [cytosol] + Selenite [cytosol] | several | - | k141_64_142 | -
SLNTtpp: Selenite transport via proton symport (periplasm) | H+ [periplasm] + Selenite [periplasm] → H+ [cytosol] + Selenite [cytosol] | several | - | k141_64_142 | -
SULabcpp: Sulfate transport via ABC system (periplasm) | ATP [cytosol] + H2O [cytosol] + Sulfate [periplasm] → ADP [cytosol] + H+ [cytosol] + Phosphate [cytosol] + Sulfate [cytosol] | several | 3.6.3.25 | k141_40_106 or k141_64_142 or k141_65_87 or (k141_58_15 and k141_65_87) | -
TSULabcpp: Thiosulfate transport via ABC system (periplasm) | ATP [cytosol] + H2O [cytosol] + Thiosulfate [periplasm] → ADP [cytosol] + H+ [cytosol] + Phosphate [cytosol] + Thiosulfate [cytosol] | several | 3.6.3.25 | k141_64_142 or k141_65_87 or (k141_58_15 and k141_65_87) | -
CD2abcpp: Cadmium (Cd+2) ABC transporter (periplasm) | ATP [cytosol] + Cadmium [cytosol] + H2O [cytosol] → ADP [cytosol] + Cadmium [periplasm] + H+ [cytosol] + Phosphate [cytosol] | several | 3.6.3.3, 3.6.3.46 | k141_56_16 or k141_65_12 | -
CD2tpp: Cadmium (+2) transport in via permease (no H+) | Cadmium [periplasm] → Cadmium [cytosol] | several | - | - | -
CD2t3pp: Cadmium (Cd+2) transport out via proton antiport (periplasm) | Cadmium [cytosol] + H+ [periplasm] → Cadmium [periplasm] + H+ [cytosol] | several | - | k141_58_38 | -
CLt3_2pp: Chloride transport out via proton antiport (2:1) (periplasm) | 2 Chloride [cytosol] + H+ [periplasm] → 2 Chloride [periplasm] + H+ [cytosol] | several | - | k141_36_19 or k141_56_10 | -
CLtipp: Chloride ion transport in via diffusion (periplasm) | Chloride [periplasm] → Chloride [cytosol] | several | - | k141_56_10 | -
COBALT2abcpp: Cobalt (Co+2) ABC transporter (periplasm) | ATP [cytosol] + Co2+ [cytosol] + H2O [cytosol] → ADP [cytosol] + Co2+ [periplasm] + H+ [cytosol] + Phosphate [cytosol] | several | - | k141_56_16 or (k141_44_89 and k141_65_128) | -
Cobalt2abcppI: Cobalt II transport via ABC system periplasm I | ATP [cytosol] + Co2+ [periplasm] + H2O [cytosol] → ADP [cytosol] + Co2+ [cytosol] + H+ [cytosol] + Phosphate [cytosol] | several | - | k141_59_9 or k141_64_77 or (k141_44_89 and k141_65_128) | -
COBALT2t3pp: Cobalt (Co+2) transport out via proton antiport (periplasm) | Co2+ [cytosol] + H+ [periplasm] → Co2+ [periplasm] + H+ [cytosol] | several | - | k141_58_38 | -
MN2t3pp: Manganese (Mn+2) transport out via proton antiport (periplasm) | H+ [periplasm] + Manganese [cytosol] → H+ [cytosol] + Manganese [periplasm] | several | - | k141_58_38 | -
MNabc_1: Manganese Mn2 transport via ABC system periplasm | ATP [cytosol] + H2O [cytosol] + Manganese [periplasm] → ADP [cytosol] + H+ [cytosol] + Manganese [cytosol] + Phosphate [cytosol] | several | 3.6.3.35 | k141_3_25 or k141_64_45 or (k141_36_68 and k141_3_26) | -
NI2abcpp: Nickle (Ni+2) ABC transporter (periplasm) | ATP [cytosol] + H2O [cytosol] + Nickel [cytosol] → ADP [cytosol] + H+ [cytosol] + Nickel [periplasm] + Phosphate [cytosol] | several | 3.6.3.24 | k141_56_16 | -
NI2uabcpp: Nickel transport via ABC system (uptake, periplasm) | ATP [cytosol] + H2O [cytosol] + Nickel [periplasm] → ADP [cytosol] + H+ [cytosol] + Nickel [cytosol] + Phosphate [cytosol] | several | 3.6.3.24 | k141_15_65 or k141_28_51 or k141_59_10 or (k141_15_72 and k141_15_73) or (k141_44_89 and k141_65_128) or (k141_15_72 and k141_15_73 and k141_53_16) or (k141_15_72 and k141_53_16 and k141_64_167) | -
NI2t3pp: Nickle (Ni+2) transport out via proton antiport (periplasm) | H+ [periplasm] + Nickel [cytosol] → H+ [cytosol] + Nickel [periplasm] | several | - | k141_58_38 | -
ZN2abcpp: Zinc (Zn+2) ABC transporter, efflux (periplasm) | ATP [cytosol] + H2O [cytosol] + Zinc [cytosol] → ADP [cytosol] + H+ [cytosol] + Phosphate [cytosol] + Zinc [periplasm] | several | 3.6.3.5 | k141_56_16 or k141_65_12 | -
ZNabcpp: Zinc (Zn+2) transport via ABC system (periplasm) | ATP [cytosol] + H2O [cytosol] + Zinc [periplasm] → ADP [cytosol] + H+ [cytosol] + Phosphate [cytosol] + Zinc [cytosol] | several | 3.6.3.5 | k141_25_8 or k141_3_25 or k141_43_13 or k141_55_7 or (k141_36_68 and k141_3_26) | -
ZN2t3pp: Zinc (Zn+2) transport out via proton antiport (periplasm) | H+ [periplasm] + Zinc [cytosol] → H+ [cytosol] + Zinc [periplasm] | several | - | k141_58_38 | -